One subsystem of SRR9206125.asm1 (Gibbons-Lab/2021_microbiome_course_data), a genome-scale metabolic model of an organism or community that the file does not name: 8 reactions and 12 genes.
The model file names no subsystems; reactions are grouped by the subsystem or pathway that their identifiers have in BiGG, VMH, KEGG or MetaCyc, so a group may be only a fragment of its pathway.

reaction | equation | compartment | EC | gene rule | PMID
1,3-propanediol dehydrogenase | 3-Hydroxypropanal + H+ + Nicotinamide adenine dinucleotide - reduced <-> 1,3-Propanediol + Nicotinamide adenine dinucleotide | cytosol | 1.1.1.202 | k141_69_36 | -
Glycerol-3-phosphate dehydrogenase (FAD) | Flavin adenine dinucleotide oxidized + Glycerol 3-phosphate <-> Dihydroxyacetone phosphate + Flavin adenine dinucleotide reduced | cytosol | 1.1.5.3, 1.1.99.5 | k141_37_10 | -
Isobutyryl-CoA mutase | Butanoyl-CoA <-> Isobutyryl-CoA | cytosol | 5.4.99.13 | k141_6_29 | -
Inositol 2-dehydrogenase | Myo-Inositol + Nicotinamide adenine dinucleotide -> 2-Inosose + H+ + Nicotinamide adenine dinucleotide - reduced | cytosol | 1.1.1.18 | k141_0_144 or k141_47_230 or k141_47_232 | -
3-oxoacid CoA-transferase (Succinyl-CoA: acetoacetate) | Acetoacetate + Succinyl-CoA <-> Acetoacetyl-CoA + Succinate | cytosol | 2.8.3.5 | k141_43_124 or k141_50_4 | -
Fumarate reductase / succinate dehydrogenase (irreversible) (periplasmic, membrane potential dissipating) | 2 H+ [periplasm] + Menaquinone 8 [cytosol] + Succinate [cytosol] -> Fumarate [cytosol] + 2 H+ [cytosol] + Menaquinol 8 [cytosol] | several | - | k141_0_117 and k141_0_118 and k141_0_119 | -
Pyruvate,phosphate dikinase. | ATP + Phosphate + Pyruvate -> AMP + H+ + Phosphoenolpyruvate + Diphosphate | cytosol | 2.7.9.1 | k141_15_2 | -
Vinylacetyl-CoA Delta-isomerase | Vinylacetyl-CoA <-> Crotonoyl-CoA | cytosol | 5.3.3.3 | - | -

Genes: k141_69_36, k141_0_117, k141_0_118, k141_0_119, k141_37_10, k141_6_29, k141_0_144, k141_47_230, k141_47_232, k141_43_124, k141_50_4, k141_15_2

Subsystem: Central Metabolism